# Sulfur metabolism - Chlamydia trachomatis L1/115
KEGG pathway ctlj00920
Organism: Chlamydia trachomatis L1/115 (Prokaryotes > Bacteria > Chlamydiota > Chlamydia)
Genes are placed on KEGG's reference pathway by orthology. The organism may not use every step.
Class: Metabolism > Energy metabolism

[Reactions]
* Sulfite <=> Hydrogen sulfide. Hydrogen sulfide + 3 NADP+ + 3 H2O <=> Sulfite + 3 NADPH + 3 H+ (R00858, EC 1.8.1.2). Catalysed by sulfite reductase (NADPH) flavoprotein alpha-component: L1115_00454.
* 3'-Phosphoadenylyl sulfate => Adenylyl sulfate. 3'-Phosphoadenylyl sulfate + H2O <=> Adenylyl sulfate + Orthophosphate (R00508, EC 3.1.3.7). Catalysed by 3'(2'), 5'-bisphosphate nucleotidase: L1115_00823.
